One subsystem of AGORA2 Acinetobacter baumannii AB 2008 23 01 01 7, a genome-scale metabolic model of Acinetobacter baumannii AB 2008 23 01 01 7, version 2.01: 11 reactions and 17 genes.

1. 4-hydroxy-tetrahydrodipicolinate synthase
   L-Aspartate 4-semialdehyde + Pyruvate ⇌ 4-hydroxy-tetrahydrodipicolinate + H2O + H+  (cytosol)
   Genes: 1221261.3.1463.peg or 1221261.3.1596.peg or 1221261.3.3414.peg

2. 4-hydroxy-tetrahydrodipicolinate reductase
   4-hydroxy-tetrahydrodipicolinate + H+ + NADH ⇌ H2O + NAD+ + 2,3,4,5-Tetrahydrodipicolinate  (cytosol)
   Genes: 1221261.3.1440.peg

3. L,L-diaminopimelate aminotransferase, EC 2.6.1.83
   LL-2,6-Diaminoheptanedioate + 2-Oxoglutarate ⇌ L-glutamate + H2O + H+ + 2,3,4,5-Tetrahydrodipicolinate  (cytosol)
   Genes: 1221261.3.1300.peg

4. Acetyl-L,L-diaminopimelate aminotransferase, EC 2.6.1.-
   2-Oxoglutarate + N6-Acetyl-LL-2,6-diaminoheptanedioate ⇌ N Acetyl L 2 amino 6 oxopimelate + L-glutamate  (cytosol)
   Genes: 1221261.3.1336.peg or 1221261.3.2655.peg or 1221261.3.47.peg

5. succinyldiaminopimelate transaminase, EC 2.6.1.17
   2-Oxoglutarate + N-Succinyl-LL-2,6-diaminoheptanedioate ⇌ L-glutamate + N-Succinyl-2-L-amino-6-oxoheptanedioate  (cytosol)
   Genes: 1221261.3.228_9.peg

6. tetrahydrodipicolinate succinylase, EC 2.3.1.117
   H2O + Succinyl-CoA + 2,3,4,5-Tetrahydrodipicolinate → CoA + N-Succinyl-2-L-amino-6-oxoheptanedioate  (cytosol)
   Genes: 1221261.3.2638.peg

7. N-acetyl-L,L-diaminopimelate deacetylase, EC 3.5.1.47
   H2O + N6-Acetyl-LL-2,6-diaminoheptanedioate ⇌ LL-2,6-Diaminoheptanedioate + Acetate  (cytosol)
   Genes: 1221261.3.2698_17.peg

8. diaminopimelate epimerase, EC 5.1.1.7
   LL-2,6-Diaminoheptanedioate ⇌ meso-2,6-Diaminoheptanedioate  (cytosol)
   Genes: B757_RS0113835

9. diaminopimelate decarboxylase, EC 4.1.1.20
   meso-2,6-Diaminoheptanedioate + H+ → CO2 + L-lysine  (cytosol)
   Genes: 1221261.3.1169_21.peg or 1221261.3.2847_22.peg or 1221261.3.2905_22.peg

10. Lysine 2,3-aminomutase (EC 5.4.3.2)
   L-lysine ⇌ (3S)-3,6-Diaminohexanoate  (cytosol)
   Genes: B757_RS0112960

11. succinyl-diaminopimelate desuccinylase, EC 3.5.1.18
   H2O + N-Succinyl-LL-2,6-diaminoheptanedioate → LL-2,6-Diaminoheptanedioate + Succinate  (cytosol)
   Genes: 1221261.3.1140.peg

Subsystem: Lysine metabolism